# Biosynthesis of cofactors - Azotobacter vinelandii CA6 (part 1 of 2)
KEGG pathway avd01240
Organism: Azotobacter vinelandii CA6 (Prokaryotes > Bacteria > other Gammaproteobacteria > Azotobacter)
Genes are placed on KEGG's reference pathway by orthology. The organism may not use every step.
Class: Pathway map

Heme biosynthesis, plants and bacteria, glutamate => heme (module M00121, complete in this genome)
1. L-Glutamate => L-Glutamyl-tRNA(Glu). tRNA(Glu) + L-Glutamate + ATP <=> L-Glutamyl-tRNA(Glu) + Diphosphate + AMP (R05578, EC 6.1.1.17). Catalysed by glutamyl-tRNA synthetase: gltX (AvCA6_20110).
2. L-Glutamyl-tRNA(Glu) => (S)-4-Amino-5-oxopentanoate. L-Glutamyl-tRNA(Glu) + NADPH + H+ <=> (S)-4-Amino-5-oxopentanoate + tRNA(Glu) + NADP+ (R04109, EC 1.2.1.70). Catalysed by glutamyl-tRNA reductase: hemA (AvCA6_41480).
3. (S)-4-Amino-5-oxopentanoate => 5-Aminolevulinate. 5-Aminolevulinate <=> (S)-4-Amino-5-oxopentanoate (R02272, EC 5.4.3.8). Catalysed by glutamate-1-semialdehyde 2,1-aminomutase: hemL (AvCA6_09260).
4. 5-Aminolevulinate => Porphobilinogen. 2 5-Aminolevulinate <=> Porphobilinogen + 2 H2O (R00036, EC 4.2.1.24). Catalysed by porphobilinogen synthase: hemB (AvCA6_47450).
5. Porphobilinogen => Hydroxymethylbilane. 4 Porphobilinogen + H2O <=> Hydroxymethylbilane + 4 Ammonia (R00084, EC 2.5.1.61). Catalysed by hydroxymethylbilane synthase: hemC (AvCA6_47600).
6. Hydroxymethylbilane => Uroporphyrinogen III. Hydroxymethylbilane <=> Uroporphyrinogen III + H2O (R03165, EC 4.2.1.75). Catalysed by uroporphyrinogen-III synthase: hemD (AvCA6_47590).
7. Uroporphyrinogen III => Coproporphyrinogen III. Uroporphyrinogen III <=> Coproporphyrinogen III + 4 CO2 (R03197, EC 4.1.1.37). Catalysed by uroporphyrinogen decarboxylase: hemE (AvCA6_45190).
8. Coproporphyrinogen III => Protoporphyrinogen IX. Coproporphyrinogen III + Oxygen <=> Protoporphyrinogen IX + 2 CO2 + 2 H2O (R03220, EC 1.3.3.3). Catalysed by coproporphyrinogen III oxidase: AvCA6_00220. Alternatively: Coproporphyrinogen III + 2 S-Adenosyl-L-methionine <=> Protoporphyrinogen IX + 2 CO2 + 2 L-Methionine + 2 5'-Deoxyadenosine (R06895, EC 1.3.98.3). Catalysed by oxygen-independent coproporphyrinogen III oxidase: hemN (AvCA6_19920).
9. Protoporphyrinogen IX => Protoporphyrin. Protoporphyrinogen IX + 3 Acceptor <=> Protoporphyrin + 3 Reduced acceptor (R12605, EC 1.3.99.-). Catalysed by protoporphyrinogen IX oxidase: AvCA6_11150, AvCA6_46050.
10. Protoporphyrin => Heme. Protoporphyrin + Fe2+ <=> Heme + 2 H+ (R00310, EC 4.98.1.1). Catalysed by protoporphyrin/coproporphyrin ferrochelatase: hemH (AvCA6_41370).

Cobalamin biosynthesis, cobyrinate a,c-diamide => cobalamin (module M00122, complete in this genome)
1. Cob(II)yrinate a,c diamide => Adenosyl cobyrinate a,c diamide. 2 ATP + 2 Cob(II)yrinate a,c diamide + [Reduced NADPH---hemoprotein reductase] <=> 2 Triphosphate + 2 Adenosyl cobyrinate a,c diamide + [Oxidized NADPH---hemoprotein reductase] (R12184, EC 2.5.1.17). Catalysed by cob(I)alamin adenosyltransferase: AvCA6_13380.
2. Adenosyl cobyrinate a,c diamide => Adenosyl cobyrinate hexaamide. Adenosyl cobyrinate a,c diamide + 4 L-Glutamine + 4 ATP + 4 H2O <=> Adenosyl cobyrinate hexaamide + 4 L-Glutamate + 4 Orthophosphate + 4 ADP (R05225, EC 6.3.5.10). Catalysed by adenosylcobyric acid synthase: cobQ (AvCA6_33080).
3. Adenosyl cobyrinate hexaamide => Adenosyl cobinamide. ATP + Adenosyl cobyrinate hexaamide + (R)-1-Aminopropan-2-ol <=> ADP + Orthophosphate + Adenosyl cobinamide (R07302, EC 6.3.1.10). Catalysed by cobalamin biosynthesis protein CobC: AvCA6_33090; adenosylcobinamide-phosphate synthase: cobD (AvCA6_33100).
4. Adenosyl cobinamide => Adenosyl cobinamide phosphate. Adenosyl cobinamide + ATP <=> Adenosyl cobinamide phosphate + ADP (R05221, EC 2.7.1.156). Catalysed by adenosylcobinamide kinase / adenosylcobinamide-phosphate guanylyltransferase: cobU (AvCA6_33060). Alternatively: Adenosyl cobinamide + GTP <=> Adenosyl cobinamide phosphate + GDP (R06558, EC 2.7.1.156). Catalysed by adenosylcobinamide kinase / adenosylcobinamide-phosphate guanylyltransferase: cobU.
Alternative to steps 3-4: Adenosyl cobyrinate hexaamide => Adenosyl cobinamide phosphate. Adenosyl cobyrinate hexaamide + D-1-Aminopropan-2-ol O-phosphate + ATP <=> Adenosyl cobinamide phosphate + ADP + Orthophosphate (R06529, EC 6.3.1.10). Catalysed by cobalamin biosynthesis protein CobC: AvCA6_33090; adenosylcobinamide-phosphate synthase: cobD.
5. Adenosyl cobinamide phosphate => Adenosine-GDP-cobinamide. Adenosyl cobinamide phosphate + GTP <=> Adenosine-GDP-cobinamide + Diphosphate (R05222, EC 2.7.7.62). Catalysed by adenosylcobinamide kinase / adenosylcobinamide-phosphate guanylyltransferase: cobU.
6. New starting compound: Dimethylbenzimidazole => N1-(5-Phospho-alpha-D-ribosyl)-5,6-dimethylbenzimidazole. Nicotinate D-ribonucleotide + Dimethylbenzimidazole <=> Nicotinate + N1-(5-Phospho-alpha-D-ribosyl)-5,6-dimethylbenzimidazole + H+ (R04148, EC 2.4.2.21). Catalysed by nicotinate-nucleotide--dimethylbenzimidazole phosphoribosyltransferase: cobT (AvCA6_33050).
7. N1-(5-Phospho-alpha-D-ribosyl)-5,6-dimethylbenzimidazole => alpha-Ribazole. N1-(5-Phospho-alpha-D-ribosyl)-5,6-dimethylbenzimidazole + H2O <=> alpha-Ribazole + Orthophosphate (R04594, EC 3.1.3.73). Catalysed by alpha-ribazole phosphatase: cobC (AvCA6_33040).
8. Adenosine-GDP-cobinamide + alpha-Ribazole => Cobamide coenzyme. Cobamide coenzyme + GMP <=> Adenosine-GDP-cobinamide + alpha-Ribazole (R05223, EC 2.7.8.26). Catalysed by adenosylcobinamide-GDP ribazoletransferase: cobS (AvCA6_33030).

Pimeloyl-ACP biosynthesis, BioC-BioH pathway, malonyl-ACP => pimeloyl-ACP (module M00572, complete in this genome)
1. Malonyl-[acyl-carrier protein] => Malonyl-[acp] methyl ester. S-Adenosyl-L-methionine + Malonyl-[acyl-carrier protein] <=> S-Adenosyl-L-homocysteine + Malonyl-[acp] methyl ester (R09543, EC 2.1.1.197). Catalysed by malonyl-CoA O-methyltransferase: bioC (AvCA6_06010).
2. Malonyl-[acp] methyl ester => 3-Ketoglutaryl-[acp] methyl ester. Malonyl-[acp] methyl ester + Malonyl-[acyl-carrier protein] <=> 3-Ketoglutaryl-[acp] methyl ester + CO2 + Acyl-carrier protein (R10115, EC 2.3.1.179, 2.3.1.41). Catalysed by 3-oxoacyl-[acyl-carrier-protein] synthase I: fabB (AvCA6_29060); 3-oxoacyl-[acyl-carrier-protein] synthase II: fabF (AvCA6_14940).
3. 3-Ketoglutaryl-[acp] methyl ester => 3-Hydroxyglutaryl-[acp] methyl ester. 3-Ketoglutaryl-[acp] methyl ester + NADPH + H+ <=> 3-Hydroxyglutaryl-[acp] methyl ester + NADP+ (R10116, EC 1.1.1.100). Catalysed by 3-oxoacyl-[acyl-carrier protein] reductase: AvCA6_06560, fabG (AvCA6_13430), fabG2 (AvCA6_14920), AvCA6_16730, AvCA6_31000.
4. 3-Hydroxyglutaryl-[acp] methyl ester => Enoylglutaryl-[acp] methyl ester. 3-Hydroxyglutaryl-[acp] methyl ester <=> Enoylglutaryl-[acp] methyl ester + H2O (R10117, EC 4.2.1.59). Catalysed by 3-hydroxyacyl-[acyl-carrier-protein] dehydratase: fabZ (AvCA6_38880).
5. Enoylglutaryl-[acp] methyl ester => Glutaryl-[acp] methyl ester. Enoylglutaryl-[acp] methyl ester + NADPH + H+ <=> Glutaryl-[acp] methyl ester + NADP+ (R10118, EC 1.3.1.10). Catalysed by enoyl-[acyl-carrier protein] reductase I: fabI (AvCA6_29690), AvCA6_44040.
6. Glutaryl-[acp] methyl ester => 3-Ketopimeloyl-[acp] methyl ester. Glutaryl-[acp] methyl ester + Malonyl-[acyl-carrier protein] <=> 3-Ketopimeloyl-[acp] methyl ester + CO2 + Acyl-carrier protein (R10119, EC 2.3.1.179, 2.3.1.41). Catalysed by 3-oxoacyl-[acyl-carrier-protein] synthase I: fabB; 3-oxoacyl-[acyl-carrier-protein] synthase II: fabF.
7. 3-Ketopimeloyl-[acp] methyl ester => 3-Hydroxypimeloyl-[acp] methyl ester. 3-Ketopimeloyl-[acp] methyl ester + NADPH + H+ <=> 3-Hydroxypimeloyl-[acp] methyl ester + NADP+ (R10120, EC 1.1.1.100). Catalysed by 3-oxoacyl-[acyl-carrier protein] reductase: AvCA6_06560, fabG, fabG2, AvCA6_16730, AvCA6_31000.
8. 3-Hydroxypimeloyl-[acp] methyl ester => Enoylpimeloyl-[acp] methyl ester. 3-Hydroxypimeloyl-[acp] methyl ester <=> Enoylpimeloyl-[acp] methyl ester + H2O (R10121, EC 4.2.1.59). Catalysed by 3-hydroxyacyl-[acyl-carrier-protein] dehydratase: fabZ.
9. Enoylpimeloyl-[acp] methyl ester => Pimeloyl-[acyl-carrier protein] methyl ester. Enoylpimeloyl-[acp] methyl ester + NADPH + H+ <=> Pimeloyl-[acyl-carrier protein] methyl ester + NADP+ (R10122, EC 1.3.1.10). Catalysed by enoyl-[acyl-carrier protein] reductase I: fabI, AvCA6_44040.
10. Pimeloyl-[acyl-carrier protein] methyl ester => Pimeloyl-[acyl-carrier protein]. Pimeloyl-[acyl-carrier protein] methyl ester + H2O <=> Pimeloyl-[acyl-carrier protein] + Methanol (R09725, EC 3.1.1.85). Catalysed by pimeloyl-[acyl-carrier protein] methyl ester esterase: bioH (AvCA6_06000).

Riboflavin biosynthesis, plants and bacteria, GTP => riboflavin/FMN/FAD (module M00125, complete in this genome)
1. GTP => 2,5-Diamino-6-(5-phospho-D-ribosylamino)pyrimidin-4(3H)-one. GTP + 4 H2O <=> Formate + 2,5-Diamino-6-(5-phospho-D-ribosylamino)pyrimidin-4(3H)-one + 2 Orthophosphate (R00425, EC 3.5.4.25). Catalysed by GTP cyclohydrolase II: ribA (AvCA6_06800); 3,4-dihydroxy 2-butanone 4-phosphate synthase / GTP cyclohydrolase II: ribB (AvCA6_06740), ribAB (AvCA6_43690).
2. 2,5-Diamino-6-(5-phospho-D-ribosylamino)pyrimidin-4(3H)-one => 5-Amino-6-(5'-phosphoribosylamino)uracil. 2,5-Diamino-6-(5-phospho-D-ribosylamino)pyrimidin-4(3H)-one + H2O <=> 5-Amino-6-(5'-phosphoribosylamino)uracil + Ammonia (R03459, EC 3.5.4.26). Catalysed by diaminohydroxyphosphoribosylaminopyrimidine deaminase / 5-amino-6-(5-phosphoribosylamino)uracil reductase: ribD (AvCA6_06710).
3. 5-Amino-6-(5'-phosphoribosylamino)uracil => 5-Amino-6-(5'-phospho-D-ribitylamino)uracil. 5-Amino-6-(5'-phospho-D-ribitylamino)uracil + NADP+ <=> 5-Amino-6-(5'-phosphoribosylamino)uracil + NADPH + H+ (R03458, EC 1.1.1.193). Catalysed by diaminohydroxyphosphoribosylaminopyrimidine deaminase / 5-amino-6-(5-phosphoribosylamino)uracil reductase: ribD.
4. 5-Amino-6-(5'-phospho-D-ribitylamino)uracil => 5-Amino-6-(1-D-ribitylamino)uracil. 5-Amino-6-(5'-phospho-D-ribitylamino)uracil + H2O <=> 5-Amino-6-(1-D-ribitylamino)uracil + Orthophosphate (R07280, EC 3.1.3.104). Catalysed by FMN hydrolase / 5-amino-6-(5-phospho-D-ribitylamino)uracil phosphatase: AvCA6_47740.
5. New starting compound: D-Ribulose 5-phosphate => L-3,4-Dihydroxybutan-2-one 4-phosphate. D-Ribulose 5-phosphate <=> L-3,4-Dihydroxybutan-2-one 4-phosphate + Formate (R07281, EC 4.1.99.12). Catalysed by 3,4-dihydroxy 2-butanone 4-phosphate synthase / GTP cyclohydrolase II: ribB, ribAB.
6. 5-Amino-6-(1-D-ribitylamino)uracil + L-3,4-Dihydroxybutan-2-one 4-phosphate => 6,7-Dimethyl-8-(D-ribityl)lumazine. 5-Amino-6-(1-D-ribitylamino)uracil + L-3,4-Dihydroxybutan-2-one 4-phosphate <=> 6,7-Dimethyl-8-(D-ribityl)lumazine + 2 H2O + Orthophosphate (R04457, EC 2.5.1.78). Catalysed by 6,7-dimethyl-8-ribityllumazine synthase: ribH (AvCA6_06750).
7. 6,7-Dimethyl-8-(D-ribityl)lumazine => Riboflavin. 2 6,7-Dimethyl-8-(D-ribityl)lumazine <=> Riboflavin + 5-Amino-6-(1-D-ribitylamino)uracil (R00066, EC 2.5.1.9). Catalysed by riboflavin synthase: ribE (AvCA6_06730).
8. Riboflavin => FMN. ATP + Riboflavin <=> ADP + FMN (R00549, EC 2.7.1.26). Catalysed by riboflavin kinase / FMN adenylyltransferase: ribF (AvCA6_11770).
9. FMN => FAD. ATP + FMN <=> Diphosphate + FAD (R00161, EC 2.7.7.2). Catalysed by riboflavin kinase / FMN adenylyltransferase: ribF.

Ubiquinone biosynthesis, prokaryotes, chorismate (+ polyprenyl-PP) => ubiquinol (module M00117, complete in this genome)
1. Chorismate <=> 4-Hydroxybenzoate. 4-Hydroxybenzoate + Pyruvate <=> Chorismate (R01302, EC 4.1.3.40). Catalysed by chorismate lyase: ubiC (AvCA6_48500).
2. 4-Hydroxybenzoate + all-trans-Polyprenyl diphosphate => 4-Hydroxy-3-polyprenylbenzoate. all-trans-Polyprenyl diphosphate + 4-Hydroxybenzoate <=> 4-Hydroxy-3-polyprenylbenzoate + Diphosphate (R05000, EC 2.5.1.39). Catalysed by 4-hydroxybenzoate polyprenyltransferase: ubiA (AvCA6_48510).
3. 4-Hydroxy-3-polyprenylbenzoate => 2-Polyprenylphenol. 2-Polyprenylphenol + CO2 <=> 4-Hydroxy-3-polyprenylbenzoate (R04985, EC 4.1.1.98). Catalysed by 4-hydroxy-3-polyprenylbenzoate decarboxylase: ubiD (AvCA6_47400); flavin prenyltransferase: ubiX (AvCA6_08040).
4. 2-Polyprenylphenol => 2-Polyprenyl-6-hydroxyphenol. 2-Polyprenylphenol + NADPH + H+ + Oxygen <=> 2-Polyprenyl-6-hydroxyphenol + NADP+ + H2O (R08768, EC 1.14.13.240). Catalysed by 2-polyprenylphenol 6-hydroxylase: ubiF (AvCA6_47310).
5. 2-Polyprenyl-6-hydroxyphenol => 2-Polyprenyl-6-methoxyphenol. 2-Polyprenyl-6-hydroxyphenol + S-Adenosyl-L-methionine <=> 2-Polyprenyl-6-methoxyphenol + S-Adenosyl-L-homocysteine (R08769, EC 2.1.1.222). Catalysed by 2-polyprenyl-6-hydroxyphenyl methylase / 3-demethylubiquinone-9 3-methyltransferase: ubiG (AvCA6_15760).
6. 2-Polyprenyl-6-methoxyphenol => 2-Methoxy-6-all-trans-polyprenyl-1,4-benzoquinol. 2-Polyprenyl-6-methoxyphenol + Oxygen <=> 2-Methoxy-6-all-trans-polyprenyl-1,4-benzoquinol + H2O (R12658, EC 1.14.13.-). Catalysed by 2-octaprenyl-6-methoxyphenol hydroxylase: ubiH (AvCA6_47320).
7. 2-Methoxy-6-all-trans-polyprenyl-1,4-benzoquinol => 5-Methoxy-2-methyl-3-(all-trans-polyprenyl)benzene-1,4-diol. S-Adenosyl-L-methionine + 2-Methoxy-6-all-trans-polyprenyl-1,4-benzoquinol <=> S-Adenosyl-L-homocysteine + 5-Methoxy-2-methyl-3-(all-trans-polyprenyl)benzene-1,4-diol (R09737, EC 2.1.1.201). Catalysed by demethylmenaquinone methyltransferase / 2-methoxy-6-polyprenyl-1,4-benzoquinol methylase: ubiE (AvCA6_45410).
8. 5-Methoxy-2-methyl-3-(all-trans-polyprenyl)benzene-1,4-diol => 3-Demethylubiquinol. 5-Methoxy-2-methyl-3-(all-trans-polyprenyl)benzene-1,4-diol + Reduced acceptor + Oxygen <=> 3-Demethylubiquinol + Acceptor + H2O (R12067, EC 1.14.99.60). Catalysed by 3-demethoxyubiquinol 3-hydroxylase: coq7 (AvCA6_46070).
9. 3-Demethylubiquinol => Ubiquinol. S-Adenosyl-L-methionine + 3-Demethylubiquinol <=> S-Adenosyl-L-homocysteine + Ubiquinol (R12657, EC 2.1.1.64). Catalysed by 2-polyprenyl-6-hydroxyphenyl methylase / 3-demethylubiquinone-9 3-methyltransferase: ubiG.

Siroheme biosynthesis, glutamyl-tRNA => siroheme (module M00846, complete in this genome)
1. L-Glutamyl-tRNA(Glu) => (S)-4-Amino-5-oxopentanoate. Reaction R04109 (hemA), as in step 2 of module M00121.
2. (S)-4-Amino-5-oxopentanoate => 5-Aminolevulinate. Reaction R02272 (hemL), as in step 3 of module M00121.
3. 5-Aminolevulinate => Porphobilinogen. Reaction R00036 (hemB), as in step 4 of module M00121.
4. Porphobilinogen => Hydroxymethylbilane. Reaction R00084 (hemC), as in step 5 of module M00121.
5. Hydroxymethylbilane => Uroporphyrinogen III. Reaction R03165 (hemD), as in step 6 of module M00121.
6. Uroporphyrinogen III => Precorrin 2. 2 S-Adenosyl-L-methionine + Uroporphyrinogen III <=> 2 S-Adenosyl-L-homocysteine + Precorrin 2 (R03194, EC 2.1.1.107). Catalysed by uroporphyrin-III C-methyltransferase / precorrin-2 dehydrogenase / sirohydrochlorin ferrochelatase: cobA (AvCA6_28170); uroporphyrin-III C-methyltransferase: nasH (AvCA6_23340); uroporphyrin-III C-methyltransferase: AvCA6_47580.
7. Precorrin 2 => Sirohydrochlorin. Precorrin 2 + NAD+ <=> Sirohydrochlorin + NADH + H+ (R03947, EC 1.3.1.76). Catalysed by uroporphyrin-III C-methyltransferase / precorrin-2 dehydrogenase / sirohydrochlorin ferrochelatase: cobA.
8. Sirohydrochlorin => Siroheme. Siroheme + 2 H+ <=> Fe2+ + Sirohydrochlorin (R02864, EC 4.99.1.4). Catalysed by uroporphyrin-III C-methyltransferase / precorrin-2 dehydrogenase / sirohydrochlorin ferrochelatase: cobA.

Tetrahydrofolate biosynthesis, GTP => THF (module M00126, complete in this genome)
1. GTP => Formamidopyrimidine nucleoside triphosphate. GTP + H2O <=> Formamidopyrimidine nucleoside triphosphate (R00428, EC 3.5.4.16). Catalysed by GTP cyclohydrolase IA: folE (AvCA6_23690); GTP cyclohydrolase IB: AvCA6_29210.
2. Formamidopyrimidine nucleoside triphosphate => 2,5-Diaminopyrimidine nucleoside triphosphate. Formamidopyrimidine nucleoside triphosphate + H2O <=> 2,5-Diaminopyrimidine nucleoside triphosphate + Formate (R05046, EC 3.5.4.16). Catalysed by GTP cyclohydrolase IA: folE; GTP cyclohydrolase IB: AvCA6_29210.
3. 2,5-Diaminopyrimidine nucleoside triphosphate <=> 2,5-Diamino-6-(5'-triphosphoryl-3',4'-trihydroxy-2'-oxopentyl)-amino-4-oxopyrimidine (R05048, EC 3.5.4.16). Catalysed by GTP cyclohydrolase IA: folE; GTP cyclohydrolase IB: AvCA6_29210.
4. 2,5-Diamino-6-(5'-triphosphoryl-3',4'-trihydroxy-2'-oxopentyl)-amino-4-oxopyrimidine => 7,8-Dihydroneopterin 3'-triphosphate. 7,8-Dihydroneopterin 3'-triphosphate + H2O <=> 2,5-Diamino-6-(5'-triphosphoryl-3',4'-trihydroxy-2'-oxopentyl)-amino-4-oxopyrimidine (R04639, EC 3.5.4.16). Catalysed by GTP cyclohydrolase IA: folE; GTP cyclohydrolase IB: AvCA6_29210.
5. 7,8-Dihydroneopterin 3'-triphosphate => Dihydroneopterin phosphate. Reaction R04638. No gene is listed for this step.
6. Dihydroneopterin phosphate => 7,8-Dihydroneopterin. Reaction R04621. No gene is listed for this step.
Alternative to steps 5-6: 7,8-Dihydroneopterin 3'-triphosphate => 7,8-Dihydroneopterin. 7,8-Dihydroneopterin 3'-triphosphate + 3 H2O <=> 7,8-Dihydroneopterin + 3 Orthophosphate (R04620, EC 3.1.3.1). Catalysed by alkaline phosphatase: AvCA6_33820; alkaline phosphatase D: AvCA6_12170.
7. 7,8-Dihydroneopterin => 6-(Hydroxymethyl)-7,8-dihydropterin. 7,8-Dihydroneopterin <=> Glycolaldehyde + 6-(Hydroxymethyl)-7,8-dihydropterin (R03504, EC 4.1.2.25). Catalysed by 7,8-dihydroneopterin aldolase/epimerase/oxygenase: folB (AvCA6_46950).
8. 6-(Hydroxymethyl)-7,8-dihydropterin => 6-Hydroxymethyl-7,8-dihydropterin diphosphate. ATP + 6-(Hydroxymethyl)-7,8-dihydropterin <=> AMP + 6-Hydroxymethyl-7,8-dihydropterin diphosphate (R03503, EC 2.7.6.3). Catalysed by 2-amino-4-hydroxy-6-hydroxymethyldihydropteridine diphosphokinase: folK (AvCA6_42700), folK1 (AvCA6_46940).
9. From the product of step 7: 6-(Hydroxymethyl)-7,8-dihydropterin => Dihydropteroate. 6-(Hydroxymethyl)-7,8-dihydropterin + 4-Aminobenzoate <=> Dihydropteroate + H2O (R03066, EC 2.5.1.15). Catalysed by dihydropteroate synthase: folP (AvCA6_42870).
10. From the product of step 8: 6-Hydroxymethyl-7,8-dihydropterin diphosphate => Dihydropteroate. 6-Hydroxymethyl-7,8-dihydropterin diphosphate + 4-Aminobenzoate <=> Diphosphate + Dihydropteroate (R03067, EC 2.5.1.15). Catalysed by dihydropteroate synthase: folP.
11. Dihydropteroate => Dihydrofolate. ATP + Dihydropteroate + L-Glutamate <=> ADP + Orthophosphate + Dihydrofolate (R02237, EC 6.3.2.12, 6.3.2.17). Catalysed by dihydrofolate synthase / folylpolyglutamate synthase: folC (AvCA6_34180).
12. Dihydrofolate <=> Tetrahydrofolate. Tetrahydrofolate + NAD+ <=> Dihydrofolate + NADH + H+ (R00936, EC 1.5.1.3). Catalysed by dihydrofolate reductase: AvCA6_48110. Alternatively: Tetrahydrofolate + NADP+ <=> Dihydrofolate + NADPH + H+ (R00939, EC 1.5.1.3). Catalysed by dihydrofolate reductase: AvCA6_48110.

Pyridoxal phosphate biosynthesis, erythrose-4P => pyridoxal-P (module M00124, complete in this genome)
1. D-Erythrose 4-phosphate <=> 4-Phospho-D-erythronate. D-Erythrose 4-phosphate + NAD+ + H2O <=> 4-Phospho-D-erythronate + NADH + H+ (R01825, EC 1.2.1.72). Catalysed by D-erythrose 4-phosphate dehydrogenase: epd (AvCA6_05580).
2. 4-Phospho-D-erythronate <=> 2-Oxo-3-hydroxy-4-phosphobutanoate. 4-Phospho-D-erythronate + NAD+ <=> 2-Oxo-3-hydroxy-4-phosphobutanoate + NADH + H+ (R04210, EC 1.1.1.290). Catalysed by erythronate-4-phosphate dehydrogenase: AvCA6_29870.
3. 2-Oxo-3-hydroxy-4-phosphobutanoate <=> O-Phospho-4-hydroxy-L-threonine. O-Phospho-4-hydroxy-L-threonine + 2-Oxoglutarate <=> 2-Oxo-3-hydroxy-4-phosphobutanoate + L-Glutamate (R05085, EC 2.6.1.52). Catalysed by phosphoserine aminotransferase: serC (AvCA6_15820).
4. O-Phospho-4-hydroxy-L-threonine => 2-Amino-3-oxo-4-phosphonooxybutyrate. O-Phospho-4-hydroxy-L-threonine + NAD+ <=> 2-Amino-3-oxo-4-phosphonooxybutyrate + NADH + H+ (R05681, EC 1.1.1.262). Catalysed by 4-hydroxythreonine-4-phosphate dehydrogenase: pdxA (AvCA6_46820).
5. 2-Amino-3-oxo-4-phosphonooxybutyrate => 3-Amino-2-oxopropyl phosphate. 2-Amino-3-oxo-4-phosphonooxybutyrate <=> 3-Amino-2-oxopropyl phosphate + CO2 (R07406, EC 1.1.1.262). Catalysed by 4-hydroxythreonine-4-phosphate dehydrogenase: pdxA.
6. 3-Amino-2-oxopropyl phosphate => Pyridoxine phosphate. 3-Amino-2-oxopropyl phosphate + 1-Deoxy-D-xylulose 5-phosphate <=> Pyridoxine phosphate + Orthophosphate + 2 H2O (R05838, EC 2.6.99.2). Catalysed by pyridoxine 5-phosphate synthase: pdxJ (AvCA6_13830).
7. Pyridoxine phosphate => Pyridoxal phosphate. Pyridoxine phosphate + Oxygen <=> Hydrogen peroxide + Pyridoxal phosphate (R00278, EC 1.4.3.5). Catalysed by pyridoxamine 5'-phosphate oxidase: pdxH2 (AvCA6_19500).

Pyrimidine ribonucleotide biosynthesis, UMP => UDP/UTP,CDP/CTP (module M00052, complete in this genome)
1. UMP <=> UDP. ATP + UMP <=> ADP + UDP (R00158, EC 2.7.4.22). Catalysed by uridylate kinase: pyrH (AvCA6_38970).
2. UDP <=> UTP. ATP + UDP <=> ADP + UTP (R00156, EC 2.7.4.6). Catalysed by nucleoside-diphosphate kinase: ndk (AvCA6_40330).
3. UTP => CTP. ATP + UTP + Ammonia <=> ADP + Orthophosphate + CTP (R00571, EC 6.3.4.2). Catalysed by CTP synthase: pyrG (AvCA6_38810). Alternatively: ATP + UTP + L-Glutamine + H2O <=> ADP + Orthophosphate + CTP + L-Glutamate (R00573, EC 6.3.4.2). Catalysed by CTP synthase: pyrG.
4. CTP <=> CDP. ATP + CDP <=> ADP + CTP (R00570, EC 2.7.4.6). Catalysed by nucleoside-diphosphate kinase: ndk.

NAD biosynthesis, aspartate => quinolinate => NAD (module M00115, complete in this genome)
1. L-Aspartate => Iminoaspartate. L-Aspartate + Oxygen <=> Iminoaspartate + Hydrogen peroxide (R00481, EC 1.4.3.16). Catalysed by L-aspartate oxidase: nadB (AvCA6_13650).
2. Iminoaspartate => Quinolinate. Quinolinate + 2 H2O + Orthophosphate <=> Iminoaspartate + Glycerone phosphate (R04292, EC 2.5.1.72). Catalysed by quinolinate synthase: nadA (AvCA6_35390).
3. Quinolinate => Nicotinate D-ribonucleotide. Nicotinate D-ribonucleotide + Diphosphate + CO2 <=> Quinolinate + 5-Phospho-alpha-D-ribose 1-diphosphate (R03348, EC 2.4.2.19). Catalysed by nicotinate-nucleotide pyrophosphorylase (carboxylating): nadC (AvCA6_12110).
